One subsystem of fwgem Ectocarpus sp6 SP, a genome-scale metabolic model of Ectocarpus: 3 reactions and 2 genes.

1. RXN-1725
   1-oleoyl-2-palmitoyl-phosphatidylglycerol + dioxygen + 2 a reduced ferredoxin [iron-sulfur] cluster + 2 H+ -> 1-oleoyl-2-(3E)-hexadecenoyl-phosphatidylglycerol + 2 H2O + 2 an oxidized ferredoxin [iron-sulfur] cluster  (cytosol)
   Genes: (Ecto_sp6_S_contig90_18341_1) or (Ecto_sp6_S_contig47_12790_1)

2. RXN-8318
   1-linoleoyl-2-palmitoyl-phosphatidylglycerol + dioxygen + 2 a reduced ferredoxin [iron-sulfur] cluster + 2 H+ -> 1-linoleoyl-2-(3E)-hexadecenoyl-phosphatidylglycerol + 2 H2O + 2 an oxidized ferredoxin [iron-sulfur] cluster  (cytosol)
   Genes: (Ecto_sp6_S_contig90_18341_1) or (Ecto_sp6_S_contig47_12790_1)

3. RXN-8319
   1-α-linolenoyl-2-palmitoyl-phosphatidylglycerol + dioxygen + 2 a reduced ferredoxin [iron-sulfur] cluster + 2 H+ -> 1-α-linolenoyl-2-(3E)-hexadecenoyl-phosphatidylglycerol + 2 H2O + 2 an oxidized ferredoxin [iron-sulfur] cluster  (cytosol)
   Genes: (Ecto_sp6_S_contig90_18341_1) or (Ecto_sp6_S_contig47_12790_1)

Subsystem: phospholipid desaturation